glycine biosynthesis II in Plasmodium cynomolgi strain B
Subsystem of Plasmodium cynomolgi strain B_GCF_000321355.1.seed (wupeng1998/PEAR), a genome-scale metabolic model of Plasmodium cynomolgi strain B. It holds 3 reactions.
The model file names no subsystems; reactions are grouped by the subsystem or pathway that their identifiers have in BiGG, VMH, KEGG or MetaCyc, so a group may be only a fragment of its pathway.

1. RXN-8629, EC 1.8.1.4
   DIHYDROLIPOYL-GCVH + NAD → PROTEIN-LIPOYLLYSINE + NADH + H+  (cytosol)

2. glycine:H-protein-lipoyllysine oxidoreductase (decarboxylating, acceptor-amino-methylating), EC 1.4.4.2
   Glycine + H+ + PROTEIN-LIPOYLLYSINE → CO2 + AMINOMETHYLDIHYDROLIPOYL-GCVH  (cytosol)

3. [protein]-8-S-aminomethyldihydrolipoyllysine:tetrahydrofolate aminomethyltransferase (ammonia-forming), EC 2.1.2.10
   AMINOMETHYLDIHYDROLIPOYL-GCVH + Tetrahydrofolate → NH3 + 5-10-Methylenetetrahydrofolate + DIHYDROLIPOYL-GCVH  (cytosol)